Taurine and hypotaurine metabolism in Staphylococcus haemolyticus
Subsystem of 1283.980 (emmamglass/PATHGENN), a genome-scale metabolic model of Staphylococcus haemolyticus. It holds 3 reactions and 4 genes.
The model file names no subsystems; reactions are grouped by the subsystem or pathway that their identifiers have in BiGG, VMH, KEGG or MetaCyc, so a group may be only a fragment of its pathway.
The model names genes by KEGG entries, such as sha:SH1214. These are probably homologs, not this organism's own genes.

reaction | equation | compartment | EC | gene rule | PMID
rxn34299_c: Acetate Kinase (Ec:2.7.2.1) | ATP + Acetate <-> ADP + Acetylphosphate | cytosol | 2.7.2.1, 2.7.2.15 | sha:SH1214 or achr:C2U31_11105 | -
rxn34298_c: Acetyl-Coa:Phosphate Acetyltransferase | Phosphate + Acetyl-CoA <-> CoA + Acetylphosphate | cytosol | 2.3.1.8 | sha:SH2404 | -
rxn06025_c: (5-L-Glutamyl)-Peptide:Taurine 5-Glutamyltransferase | Taurine + (5-L-Glutamyl)-peptide <-> 5-Glutamyl-taurine + Peptide | cytosol | 2.3.2.2 | sha:SH0535 | -

Genes: sha:SH1214, achr:C2U31_11105, sha:SH0535, sha:SH2404